Lactobacillus pentosus KCA1 (Tjmoutinho/Lactobacillus): Drug metabolism - cytochrome P450
Organism: Lactiplantibacillus pentosus KCA1
3 reactions and 6 genes.
The model file names no subsystems; reactions are grouped by the subsystem or pathway that their identifiers have in BiGG, VMH, KEGG or MetaCyc, so a group may be only a fragment of its pathway.

reaction | equation | compartment | EC | gene rule | PMID
4-hydroxy-5-phenyltetrahydro-1,3-oxazin-2-one:NAD+ oxidoreductase | NAD + 4-Hydroxy-5-phenyltetrahydro-1,3-oxazin-2-one ⇌ NADH + H+ + 5-Phenyl-1,3-oxazinane-2,4-dione | cytosol | 1.1.1.1 | 1136177_._4_._peg_._1034 or 1136177_._4_._peg_._1196 or 1136177_._4_._peg_._1971 or 1136177_._4_._peg_._2467 or 1136177_._4_._peg_._2556 or 1136177_._4_._peg_._3064 | -
alcophosphamide:NAD+ oxidoreductase | NADH + H+ + Aldophosphamide ⇌ NAD + Alcophosphamide | cytosol | 1.1.1.1 | 1136177_._4_._peg_._1034 or 1136177_._4_._peg_._1196 or 1136177_._4_._peg_._1971 or 1136177_._4_._peg_._2467 or 1136177_._4_._peg_._2556 or 1136177_._4_._peg_._3064 | -
2-phenyl-1,3-propanediol monocarbamate:NAD+ oxidoreductase | NAD + 2-Phenyl-1,3-propanediol monocarbamate ⇌ NADH + H+ + 3-Carbamoyl-2-phenylpropionaldehyde | cytosol | 1.1.1.1 | 1136177_._4_._peg_._1034 or 1136177_._4_._peg_._1196 or 1136177_._4_._peg_._1971 or 1136177_._4_._peg_._2467 or 1136177_._4_._peg_._2556 or 1136177_._4_._peg_._3064 | -